1080_or_mb1_mdr_rdr_dp_mb2_lib_bz_fix (JorgeAEP/JorgeEspejel_MasterThesis): Aromatic Compounds Degradation, B Ketoadipate pathway
Organism: an organism or community that the file does not name
14 reactions and 12 genes.
The model file names no subsystems; reactions are grouped by the subsystem or pathway that their identifiers have in BiGG, VMH, KEGG or MetaCyc, so a group may be only a fragment of its pathway.

- 4-Hydroxybenzoate + H+ + Nicotinamide adenine dinucleotide phosphate - reduced + O2 => 3,4-Dihydroxybenzoate + H2O + Nicotinamide adenine dinucleotide phosphate in the cytosol. 4 hydroxybenzoate NADPHoxygen oxidoreductase  3 hydroxylating (EC 1.14.13.2, 1.14.13.33), encoded by NOCFIE_01337.
- 3,4-Dihydroxybenzoate + O2 => Cis,cis-Butadiene-1,2,4-tricarboxylate + 2 H+ in the cytosol. Protocatechuate 3 4 dioxygenase (EC 1.13.11.3), encoded by NOCFIE_01350 and NOCFIE_01351.
- H+ + Cis,cis-Butadiene-1,2,4-tricarboxylate => 4-Carboxymuconolactone in the cytosol. 3 carboxy cis cis muconate cycloisomerase (EC 5.5.1.2), encoded by NOCFIE_01352.
- H+ + 4-Carboxymuconolactone => CO2 + 5-Oxo-4,5-dihydrofuran-2-acetate in the cytosol. 4-CARBOXYMUCONOLACTONE-DECARBOXYLASE-RXN (EC 4.1.1.44), encoded by NOCFIE_01349.
- 5-Oxo-4,5-dihydrofuran-2-acetate + H2O => 3-Oxoadipate + H+ in the cytosol. 3-oxoadipate enol-lactone hydrolase (EC 3.1.1.24), encoded by NOCFIE_01348.
- 3-Oxoadipate + Succinyl-CoA => 3-Oxoadipyl-CoA + Succinate in the cytosol. 3-oxoadipate CoA-transferase (EC 2.8.3.6), encoded by NOCFIE_01353 and NOCFIE_01354.
- 3,4-Dihydroxy-trans-cinnamate + ATP + Coenzyme A => AMP + Caffeoyl-CoA + Diphosphate in the cytosol. Feruloyl coenzyme A synthetase  AMP forming (EC 6.2.1.12), encoded by NOCFIE_04650.
- Caffeoyl-CoA + H2O => 3,4-dihydroxybenzaldehyde + Acetyl-CoA in the cytosol. Enoyl CoA hydratasealdolase, no gene assigned.
- 3,4-dihydroxybenzaldehyde + H2O + Nicotinamide adenine dinucleotide => 3,4-Dihydroxybenzoate + 2 H+ + Nicotinamide adenine dinucleotide - reduced in the cytosol. Vanillin NAD oxidoreductase  34dhbald, encoded by NOCFIE_01339.
- 3-Dehydroshikimate => 3,4-Dihydroxybenzoate + H2O in the cytosol. Dehydroshikimate dehydratase (EC 4.2.1.118), encoded by NOCFIE_03041.
- ATP + Coenzyme A + Ferulate => AMP + Feruloyl-CoA + Diphosphate in the cytosol. Feruloyl coenzyme A synthetase  AMP forming (EC 6.2.1.12, 6.2.1.34), encoded by NOCFIE_04650.
- Feruloyl-CoA + H2O => Acetyl-CoA + Vanillin in the cytosol. Enoyl coa hydratasealdolase (EC 4.1.2.41), no gene assigned.
- H2O + Nicotinamide adenine dinucleotide + Vanillin => 2 H+ + Nicotinamide adenine dinucleotide - reduced + Vanillate in the cytosol. VanillinNAD oxidoreductase (EC 1.2.1.67), encoded by NOCFIE_01339.
- H+ + Nicotinamide adenine dinucleotide - reduced + O2 + Vanillate => 3,4-Dihydroxybenzoate + Formaldehyde + H2O + Nicotinamide adenine dinucleotide in the cytosol. Vanillateoxygen oxidoreductase  demethylating (EC 1.14.13.82), encoded by NOCFIE_03321.